De Novo Triacylglycerol Biosynthesis TG(21:0/i-13:0/14:0) (SMP0141780)

Organism: Mus musculus
Category: Metabolite Pathway / Metabolic

Summary
A triglyceride (TG, triacylglycerol, TAG, or triacylglyceride) is an ester derived from glycerol and three fatty acids. Triglycerides are the main constituents of body fat in humans and other animals, as well as vegetable fat. They are also present in the blood to enable the bidirectional transference of adipose fat and blood glucose from the liver, and are a major component of human skin oils. (Wikipedia) De novo biosynthesis of triglycerides is also known as the phosphatidic acid pathway, and it is mainly associated with the liver and adipose tissue. All membrane-localized enzymes are coloured dark green in the image. First, dihydroxyacetone phosphate (or glycerone phosphate) from glycolysis is used by the cytosolic enzyme glycerol-3-phosphate dehydrogenase [NAD(+)] to synthesize sn-glycerol 3-phosphate. Second, the mitochondrial outer membrane enzyme glycerol-3-phosphate acyltransferase esterifies an acyl-group to the sn-1 position of sn-glycerol 3-phosphate to form 1-acyl-sn-glycerol 3-phosphate (lysophosphatidic acid or LPA). The next three steps are localized to the endoplasmic reticulum membrane. The enzyme 1-acyl-sn-glycerol-3-phosphate acyltransferase converts LPA into phosphatidic acid (1,2-diacyl-sn-glycerol 3-phosphate) by esterifying an acyl-group to the sn-2 position of the glycerol backbone. Next, magnesium-dependent phosphatidate phosphatase catalyzes the conversion of phosphatidic acid into diacylglycerol. Last, the enzyme diacylglycerol O-acyltransferase synthesizes triacylglycerol from diacylglycerol and a fatty acyl-CoA.

Reactions among these elements
1. Dihydroxyacetone phosphate + NADH => Glycerol 3-phosphate + NAD; catalyst: Glycerol-3-phosphate dehydrogenase [NAD(+)], cytoplasmic (Gpd1)
2. Heneicosanoyl-CoA + Glycerol 3-phosphate => Coenzyme A + LysoPA(21:0/0:0); catalyst: Glycerol-3-phosphate acyltransferase (Gpam)
3. LysoPA(21:0/0:0) + Isotridecanoyl-CoA => Coenzyme A + PA(21:0/i-13:0); catalyst: 1-Acyl-sn-glycerol-3-phosphate acyltransferase (Agpat2)
4. PA(21:0/i-13:0) + Water => DG(21:0/i-13:0/0:0) + Phosphate; catalyst: Phosphatidate phosphatase (Lpin1)
5. DG(21:0/i-13:0/0:0) + Tetradecanoyl-CoA  => TG(21:0/i-13:0/14:0) + Coenzyme A; catalyst: Diacylglycerol O-acyltransferase

Proteins
Glycerol-3-phosphate dehydrogenase [NAD(+)], cytoplasmic (Gpd1, P13707); Glycerol-3-phosphate dehydrogenase [NAD(+)], cytoplasmic (Gpd1, Q5DTS5); Glycerol-3-phosphate acyltransferase; 1-acyl-sn-glycerol-3-phosphate acyltransferase

Genes in the diagram
Gpam, Agpat1, Lpin1, Dgat1

Metabolites
Coenzyme A; DG(21:0/i-13:0/0:0); Dihydroxyacetone phosphate; Glycerol 3-phosphate; Heneicosanoyl-CoA; Hydrogen Ion; Isotridecanoyl-CoA; LysoPA(21:0/0:0); NAD; NADH; PA(21:0/i-13:0); Phosphate; Tetradecanoyl-CoA ; TG(21:0/i-13:0/14:0); Water

References
PMID 3027100, PMID 3755721, PMID 3015943, PMID 1721057, PMID 16682971, PMID 16141072, PMID 9299423, PMID 14656967, PMID 15367102, PMID 11792863, PMID 11138012, PMID 9789033